One subsystem of SRR9206030.asm1 (Gibbons-Lab/2021_microbiome_course_data), a genome-scale metabolic model of an organism or community that the file does not name: 28 reactions and 30 genes.
The model file names no subsystems; reactions are grouped by the subsystem or pathway that their identifiers have in BiGG, VMH, KEGG or MetaCyc, so a group may be only a fragment of its pathway.

1. Adenylosuccinate synthase, EC 6.3.4.4
   L-Aspartate + GTP + IMP -> N6-(1,2-Dicarboxyethyl)-AMP + GDP + 2 H+ + Phosphate  (cytosol)
   Genes: k141_89_16

2. Adenylsuccinate lyase, EC 4.3.2.2
   N6-(1,2-Dicarboxyethyl)-AMP <-> AMP + Fumarate  (cytosol)
   Genes: k141_61_35

3. Adenylosuccinate lyase, EC 4.3.2.2
   (S)-2-[5-Amino-1-(5-phospho-D-ribosyl)imidazole-4-carboxamido]succinate <-> 5-Amino-1-(5-Phospho-D-ribosyl)imidazole-4-carboxamide + Fumarate  (cytosol)
   Genes: k141_61_35

4. Phosphoribosylaminoimidazolecarboxamide formyltransferase, EC 2.1.2.3
   10-Formyltetrahydrofolate + 5-Amino-1-(5-Phospho-D-ribosyl)imidazole-4-carboxamide <-> 5-Formamido-1-(5-phospho-D-ribosyl)imidazole-4-carboxamide + 5,6,7,8-Tetrahydrofolate  (cytosol)
   Genes: k141_64_11 or k141_94_85

5. IMP cyclohydrolase, EC 2.1.2.3, 3.5.4.10
   H2O + IMP <-> 5-Formamido-1-(5-phospho-D-ribosyl)imidazole-4-carboxamide  (cytosol)
   Genes: k141_64_11 or k141_94_85

6. Phosphoribosylglycinamide formyltransferase, EC 2.1.2.2
   10-Formyltetrahydrofolate + N1-(5-Phospho-D-ribosyl)glycinamide <-> N2-Formyl-N1-(5-phospho-D-ribosyl)glycinamide + H+ + 5,6,7,8-Tetrahydrofolate  (cytosol)
   Genes: k141_112_138 or k141_120_49 or k141_15_39 or k141_81_18

7. Phosphoribosylformylglycinamidine synthase, EC 6.3.5.3
   ATP + N2-Formyl-N1-(5-phospho-D-ribosyl)glycinamide + L-Glutamine + H2O -> ADP + 2-(Formamido)-N1-(5-phospho-D-ribosyl)acetamidine + L-Glutamate + 2 H+ + Phosphate  (cytosol)
   Genes: k141_86_35

8. Phosphoribosylaminoimidazole synthase, EC 6.3.3.1
   ATP + 2-(Formamido)-N1-(5-phospho-D-ribosyl)acetamidine -> ADP + 5-amino-1-(5-phospho-D-ribosyl)imidazole + H+ + Phosphate  (cytosol)
   Genes: k141_81_18

9. Phosphoribosylaminoimidazole carboxylase, EC 6.3.4.18
   5-amino-1-(5-phospho-D-ribosyl)imidazole + ATP + Bicarbonate -> 5-phosphoribosyl-5-carboxyaminoimidazole + ADP + H+ + Phosphate  (cytosol)
   Genes: k141_15_39 or k141_65_103

10. Phosphoribosylaminoimidazole carboxylase (mutase rxn), EC 5.4.99.18
   5-amino-1-(5-phospho-D-ribosyl)imidazole-4-carboxylate <-> 5-phosphoribosyl-5-carboxyaminoimidazole  (cytosol)
   Genes: k141_65_103

11. Fumarate dependent DHORD, EC 1.3.98.1
   (S)-Dihydroorotate + Fumarate -> Orotate + Succinate  (cytosol)
   Genes: k141_35_20 or k141_81_315

12. Orotate phosphoribosyltransferase, EC 2.4.2.10
   Orotidine 5'-phosphate + Diphosphate <-> Orotate + 5-Phospho-alpha-D-ribose 1-diphosphate  (cytosol)
   Genes: k141_73_81

13. Glutamine phosphoribosyldiphosphate amidotransferase, EC 2.4.2.14
   L-Glutamine + H2O + 5-Phospho-alpha-D-ribose 1-diphosphate -> L-Glutamate + Diphosphate + 5-Phospho-beta-D-ribosylamine  (cytosol)
   Genes: k141_28_137 or k141_94_125

14. Phosphoribosylglycinamide synthase, EC 6.3.4.13
   ATP + Glycine + 5-Phospho-beta-D-ribosylamine <-> ADP + N1-(5-Phospho-D-ribosyl)glycinamide + H+ + Phosphate  (cytosol)
   Genes: k141_81_18

15. GAR transformylase-T, EC 2.1.2.-
   ATP + Formate + N1-(5-Phospho-D-ribosyl)glycinamide -> ADP + N2-Formyl-N1-(5-phospho-D-ribosyl)glycinamide + H+ + Phosphate  (cytosol)
   Genes: k141_120_49 or k141_15_39

16. Aspartate carbamoyltransferase, EC 2.1.3.2
   L-Aspartate + Carbamoyl phosphate -> N-Carbamoyl-L-aspartate + H+ + Phosphate  (cytosol)
   Genes: k141_15_7 or k141_94_127 or (k141_121_127 and k141_15_7)

17. Dihydroorotase, EC 3.5.2.3
   (S)-Dihydroorotate + H2O <-> N-Carbamoyl-L-aspartate + H+  (cytosol)
   Genes: k141_121_127 or k141_73_221 or k141_94_127

18. CTP synthase (glutamine), EC 6.3.4.2
   ATP + L-Glutamine + H2O + UTP -> ADP + CTP + L-Glutamate + 2 H+ + Phosphate  (cytosol)
   Genes: k141_24_132

19. Dihydoorotic acid dehydrogenase (quinone8)
   (S)-Dihydroorotate + Ubiquinone-8 -> Orotate + Ubiquinol-8  (cytosol)
   Genes: k141_81_314 or (k141_81_314 and k141_81_315)

20. Dihydroorotic acid (menaquinone-8)
   (S)-Dihydroorotate + Menaquinone 8 -> Menaquinol 8 + Orotate  (cytosol)
   Genes: k141_81_314 and k141_81_315

21. Dihydoorotic acid dehydrogenase  irreversible, EC 1.3.99.11
   (S)-Dihydroorotate + O2 -> Hydrogen peroxide + Orotate  (cytosol)
   Genes: k141_81_315 or (k141_81_314 and k141_81_315)

22. IMP dehydrogenase, EC 1.1.1.205
   H2O + IMP + NAD+ -> H+ + NADH + Xanthosine 5'-phosphate  (cytosol)
   Genes: k141_61_21

23. GMP synthase, EC 6.3.5.2
   ATP + Ammonium + Xanthosine 5'-phosphate -> AMP + GMP + 2 H+ + Diphosphate  (cytosol)
   Genes: k141_59_21 or k141_98_95

24. Guanylate kinase  GMPdATP, EC 2.7.4.8
   DATP + GMP <-> DADP + GDP  (cytosol)
   Genes: k141_20_38

25. GMP synthase, EC 6.3.5.2
   ATP + L-Glutamine + H2O + Xanthosine 5'-phosphate -> AMP + L-Glutamate + GMP + 2 H+ + Diphosphate  (cytosol)
   Genes: k141_59_21 or k141_98_95

26. Orotidine-5'-phosphate decarboxylase, EC 4.1.1.23
   H+ + Orotidine 5'-phosphate -> CO2 + UMP  (cytosol)
   Genes: k141_74_4

27. Phosphoribosylaminoimidazolesuccinocarboxamide synthase, EC 6.3.2.6
   5-amino-1-(5-phospho-D-ribosyl)imidazole-4-carboxylate + L-Aspartate + ATP -> (S)-2-[5-Amino-1-(5-phospho-D-ribosyl)imidazole-4-carboxamido]succinate + ADP + H+ + Phosphate  (cytosol)
   Genes: k141_98_123

28. YUMP synthetase
   Alpha-D-Ribose 5-phosphate + Uracil <-> H2O + Pseudouridine 5 phosphate  (cytosol)
   Genes: k141_81_62 or (k141_61_36 and k141_73_102)

Subsystem: Purine and Pyrimidine Biosynthesis